# Flagellar assembly - Acetobacter pasteurianus IFO 3283-01-42C
KEGG pathway apw02040
Organism: Acetobacter pasteurianus IFO 3283-01-42C (Prokaryotes > Bacteria > Alphaproteobacteria > Acetobacter)
Derived from the reference map by orthology, which does not show that the pathway is active here.
Class: Cellular Processes > Cell motility

## Genes
  APA42C_04760: hypothetical protein [K02394]
  rpoD (APA42C_09910): DNA-directed RNA polymerase sigma factor RpoD [K03086]
